AGORA 1.03 Desulfovibrio sp. 3_1_syn3: Pentose phosphate pathway
Organism: Desulfovibrio sp. 3_1_syn3
9 reactions and 10 genes.

1. gluconate 2-dehydrogenase (acceptor)
   Flavin adenine dinucleotide oxidized + D-gluconate -> 2-Dehydro-D-gluconate + Flavin adenine dinucleotide reduced  (cytosol)
   Genes: 457398.5.peg.1661 and 457398.5.peg.1662 and 457398.5.peg.1663

2. Sedoheptulose 1,7-bisphosphate D-glyceraldehyde-3-phosphate-lyase, EC 4.1.2, 4.1.2.13
   Sedoheptulose 1,7-bisphosphate <-> Dihydroxyacetone phosphate + D-Erythrose 4-phosphate  (cytosol)
   Genes: 457398.5.peg.481

3. Transaldolase, EC 2.2.1.2
   Glyceraldehyde 3-phosphate + Sedoheptulose 7-phosphate <-> D-Erythrose 4-phosphate + D-Fructose 6-phosphate  (cytosol)

4. Transketolase, EC 2.2.1.1
   D-Erythrose 4-phosphate + D-xylulose 5-phosphate(2-) <-> D-Fructose 6-phosphate + Glyceraldehyde 3-phosphate  (cytosol)
   Genes: 457398.5.peg.988

5. Transketolase, EC 2.2.1.1
   alpha-D-Ribose 5-phosphate + D-xylulose 5-phosphate(2-) <-> Glyceraldehyde 3-phosphate + Sedoheptulose 7-phosphate  (cytosol)
   Genes: 457398.5.peg.988

6. 6-Phosphogluconolactonase, EC 3.1.1.31
   6-phospho-D-glucono-1,5-lactone + Water -> 6-Phospho-D-gluconate + proton  (cytosol)
   Genes: 457398.5.peg.1707

7. Phosphoribosylpyrophosphate Synthetase, EC 2.7.6.1
   ATP + alpha-D-Ribose 5-phosphate <-> AMP + proton + 5-Phospho-alpha-D-ribose 1-diphosphate  (cytosol)
   Genes: 457398.5.peg.1496 and 457398.5.peg.1497

8. Ribose-5-Phosphate Isomerase, EC 5.3.1.6
   alpha-D-Ribose 5-phosphate <-> D-ribulose 5-phosphate(2-)  (cytosol)
   Genes: 457398.5.peg.1491

9. Ribulose 5-Phosphate 3-Epimerase, EC 5.1.3.1
   D-ribulose 5-phosphate(2-) <-> D-xylulose 5-phosphate(2-)  (cytosol)
   Genes: 457398.5.peg.989

Genes: 457398.5.peg.1661, 457398.5.peg.1662, 457398.5.peg.1663, 457398.5.peg.481, 457398.5.peg.1707, 457398.5.peg.1496, 457398.5.peg.1497, 457398.5.peg.989, 457398.5.peg.1491, 457398.5.peg.988